Vitamin B6 metabolism in Merdimmobilis hominis
Subsystem of 1841867.273 (emmamglass/ProbioticsAndWomensHealth), a genome-scale metabolic model of Merdimmobilis hominis. It holds 7 reactions and 2 genes.
The model file names no subsystems; reactions are grouped by the subsystem or pathway that their identifiers have in BiGG, VMH, KEGG or MetaCyc, so a group may be only a fragment of its pathway.
Identifiers like metz:METMT2_0748 are KEGG genes, often of other species, which seem to stand in for this genome's matching genes.

1. Pyridoxine:oxygen oxidoreductase (deaminating), EC 1.1.3.12, 1.4.3.5
   Pyridoxol + O2 → Pyridoxal + H2O2  (cytosol)
   Genes: metz:METMT2_0748

2. Rxnbwi-11.D, EC 2.7.1.35
   ATP + Pyridoxal ⇌ ADP + Pyridoxal phosphate + H+  (cytosol)
   Genes: rus:RBI_I00550

3. Pyridoxamine:oxygen oxidoreductase (deaminating), EC 1.4.3.5
   PM + H2O + O2 → NH3 + H2O2 + Pyridoxal  (cytosol)
   Genes: metz:METMT2_0748

4. 2.7.1.35 (Plastidal), EC 2.7.1.-
   ATP + Pyridoxol ⇌ ADP + H+ + Pyridoxine phosphate  (cytosol)
   Genes: rus:RBI_I00550

5. 1.4.3.5 (Plastidal)
   Pyridoxine phosphate + O2 → Pyridoxal phosphate + H2O2  (cytosol)
   Genes: metz:METMT2_0748

6. 2.7.1.35 (Plastidal)
   ATP + PM ⇌ ADP + H+ + Pyridoxamine phosphate  (cytosol)
   Genes: rus:RBI_I00550

7. 1.4.3.5 (Plastidal)
   Pyridoxamine phosphate + H2O + O2 → NH3 + Pyridoxal phosphate + H2O2  (cytosol)
   Genes: metz:METMT2_0748

Genes: metz:METMT2_0748, rus:RBI_I00550